blankName (saracardoso/Metabolic_Models): Purine metabolism
Organism: Homo sapiens
104 reactions and 138 genes.

1. MAR03998, EC 3.6.1.5, 3.6.1.6
   ADP + H2O -> AMP + H+ + Pi  (cytosol)
   Genes: ENTPD2 or ENTPD1 or ENTPD3 or CANT1 or ENTPD5 or ENTPD8 or ENTPD4 or ENTPD6
   Evidence: PMID 11278936 Closed in the default model.

2. MAR04000, EC 4.6.1.1, 4.6.1.2
   ATP -> cAMP + PPi  (cytosol)
   Genes: (GUCY1B1 and GUCY1A1) or GUCY2C or ADCY2 or GUCY2F or ADCY7 or ADCY4 or GUCY2D or ADCY3 or ADCY10 or GUCY1A2 or ADCY8 or NPR2 or ADCY9 or ADCY1 or NPR1 or ADCY5 or ADCY6
   Evidence: PMID 10966920, 15659711

3. MAR04014, EC 3.1.4.17
   cAMP + H2O -> AMP + H+  (cytosol)
   Genes: PDE4A or PDE8A or PDE6C or PDE4C or PDE10A or PDE8B or PDE4D or PDE1A or PDE1B or PDE11A or PDE6A or PDE6B or IL18BP or PDE5A or PDE6H or PDE3B or PDE1C or PDE6D or PDE9A or PDE7B or PDE3A or PDE4B or PDE6G or PDE2A or PDE7A
   Evidence: PMID 10441464, 11368177, 14604994, 17324123, 3007144 Closed in the default model.

4. MAR04002, EC 2.7.4.3
   2 ADP -> AMP + ATP  (cytosol)
   Genes: AK2 or AK6 or AK1 or AK7 or AK3 or AK5 or AK9 or AK4 or AK8 or TAF9
   Evidence: PMID 16798851, 1969292, 211388, 6182143, 6244157 Closed in the default model.

5. MAR04004, EC 2.7.4.3
   2 ADP -> AMP + ATP  (mitochondria)
   Genes: AK2 or AK6 or AK1 or AK7 or AK3 or AK5 or AK9 or AK4 or AK8 or TAF9
   Evidence: PMID 16798851, 1969292, 211388, 6182143, 6244157 Closed in the default model.

6. MAR04010, EC 3.1.3.5
   AMP + H2O -> adenosine + Pi  (cytosol)
   Genes: ACP3 or NT5C2 or NT5C1A or NT5C3A or NT5C or NT5E or NT5C3B or RBAK or NT5C1B or NT5M or NT5C1B-RDH14
   Evidence: PMID 1550832 Closed in the default model.

7. MAR04012, EC 2.7.1.20, 2.7.1.74
   adenosine + ATP -> ADP + AMP + H+  (cytosol)
   Genes: ADK or DCK
   Evidence: PMID 132087, 3030413, 6315069

8. MAR04481, EC 3.5.4.4
   adenosine + H2O -> inosine + NH3  (cytosol)
   Genes: ADA2 or ADA
   Evidence: PMID 15016824

9. MAR04574, EC 2.4.2.1
   inosine + Pi <-> hypoxanthine + ribose-1-phosphate  (cytosol)
   Genes: PNP
   Evidence: PMID 2301, 37803

10. MAR04418, EC 2.4.2.8
   IMP + PPi <-> hypoxanthine + PRPP  (cytosol)
   Genes: HPRT1
   Evidence: PMID 16861950

11. MAR04519, EC 1.17.1.4
   H2O + hypoxanthine + NAD+ -> H+ + NADH + xanthine  (cytosol)
   Genes: XDH
   Evidence: PMID 2713424, 8248161 Closed in the default model.

12. MAR04646, EC 1.17.1.4
   H2O + NAD+ + xanthine -> H+ + NADH + urate  (cytosol)
   Genes: XDH
   Evidence: PMID 11246119, 12632927

13. MAR06602, EC 1.11.1.7
   H2O2 + urate -> alloxan + 2 H+ + urea  (cytosol)
   Genes: PRDX6 or EPX or PXDN or PXDNL or LPO
   Evidence: PMID 10600166 Closed in the default model.

14. MAR06611, EC 1.7.3.3
   H2O + O2 + urate <-> 5-hydroxyisourate + H2O2  (cytosol)

15. MAR06610
   5-hydroxyisourate + H2O -> allantoin + CO2  (cytosol)
   Evidence: PMID 8248161, 11342423

16. RE2591C (MAR03167), EC 2.5.1.18
   urate -> H+ + urate radical  (cytosol)
   Evidence: PMID 8325534 Closed in the default model.

17. MAR06605
   H2O + urate radical -> hydroxide + urate  (cytosol)
   Evidence: PMID 8325534 Closed in the default model.

18. MAR06606
   ascorbate + urate radical -> monodehydroascorbate + urate  (cytosol)
   Evidence: PMID 8325534 Closed in the default model.

19. MAR06607
   H2O + urate radical -> hydroxyl radical + urate  (cytosol) Closed in the default model.

20. MAR04649, EC 1.17.3.2
   H2O + O2 + xanthine -> H2O2 + urate  (cytosol)
   Genes: XDH
   Evidence: PMID 16087479, 1643670, 16756494, 18600557, 8343533 Closed in the default model.

21. MAR04663, EC 2.4.2.1
   Pi + xanthosine <-> ribose-1-phosphate + xanthine  (cytosol)
   Genes: PNP
   Evidence: PMID 2301, 37803

22. MAR04651, EC 2.4.2.15, 2.4.2.1
   guanosine + Pi <-> guanine + ribose-1-phosphate  (cytosol)
   Genes: PNP
   Evidence: PMID 2301, 37803

23. MAR04452, EC 2.4.2.8
   GMP + PPi <-> guanine + PRPP  (cytosol)
   Genes: HPRT1
   Evidence: PMID 15178494, 17081813, 7402756

24. MAR04518, EC 3.5.4.3
   guanine + H2O -> NH3 + xanthine  (cytosol)
   Genes: GDA
   Evidence: PMID 10348987, 14342518, 16742482, 4821397, 4822729, 950009 Closed in the default model.

25. MAR04664, EC 2.4.2.22
   PRPP + xanthine -> PPi + xanthosine-5-phosphate  (cytosol)
   Genes: HPRT1

26. MAR04046, EC 6.3.5.2
   ATP + glutamine + H2O + xanthosine-5-phosphate -> AMP + glutamate + GMP + 2 H+ + PPi  (cytosol)
   Genes: GMPS
   Evidence: PMID 3436958, 6260205, 8089153

27. MAR04020, EC 2.7.4.8
   ADP + GDP <-> ATP + GMP  (cytosol)
   Genes: GUK1
   Evidence: PMID 8663313

28. MAR04419, EC 1.7.1.7
   GMP + H+ + NADPH -> IMP + NADP+ + NH3  (cytosol)
   Genes: GMPR2 or GMPR
   Evidence: PMID 12009299, 12669231 Closed in the default model.

29. MAR04038, EC 3.5.4.10
   FAICAR <-> H2O + IMP  (cytosol)
   Genes: ATIC
   Evidence: PMID 8567683, 9332377

30. MAR04040, EC 1.1.1.205
   H2O + IMP + NAD+ -> H+ + NADH + xanthosine-5-phosphate  (cytosol)
   Genes: IMPDH1 or IMPDH2
   Evidence: PMID 4371273

31. MAR04453, EC 6.3.4.1
   ATP + NH3 + xanthosine-5-phosphate -> AMP + GMP + H+ + PPi  (cytosol)
   Genes: GMPS
   Evidence: PMID 6260205, 6698284, 7559506, 7706277, 8089153

32. MAR04449, EC 3.1.3.5
   GMP + H2O -> guanosine + Pi  (cytosol)
   Genes: ACP3 or NT5C2 or NT5C1A or NT5C3A or NT5C or NT5E or NT5C3B or RBAK or NT5C1B or NT5M or NT5C1B-RDH14
   Evidence: PMID 10899995 Closed in the default model.

33. MAR04705, EC 3.1.3.5
   H2O + xanthosine-5-phosphate -> Pi + xanthosine  (cytosol)
   Genes: ACP3 or NT5C2 or NT5C1A or NT5C3A or NT5C or NT5E or NT5C3B or RBAK or NT5C1B or NT5M or NT5C1B-RDH14
   Evidence: PMID 11690631, 17405878, 6284244, 7999131

34. MAR04042, EC 6.3.4.4
   aspartate + GTP + IMP -> adenylosuccinate + GDP + 2 H+ + Pi  (cytosol)
   Genes: ADSS2 or ADSS1
   Evidence: PMID 1592113

35. MAR04412, EC 4.3.2.2
   AMP + fumarate <-> adenylosuccinate  (cytosol)
   Genes: TNRC6B or ADSL
   Evidence: PMID 1872474

36. MAR04417, EC 3.1.3.5
   H2O + IMP -> inosine + Pi  (cytosol)
   Genes: ACP3 or NT5C2 or NT5C1A or NT5C3A or NT5C or NT5E or NT5C3B or RBAK or NT5C1B or NT5M or NT5C1B-RDH14
   Evidence: PMID 11690631, 7999131 Closed in the default model.

37. Insosine Kinase (MAR08975)
   ATP + inosine -> ADP + H+ + IMP  (cytosol) Closed in the default model.

38. MAR04603, EC 2.4.2.1, 2.4.2.4
   2-deoxy-D-ribose-1-phosphate + guanine <-> deoxyguanosine + Pi  (cytosol)
   Genes: TYMP or PNP
   Evidence: PMID 2301, 37803

39. MAR04600, EC 2.7.1.113
   ATP + deoxyguanosine -> ADP + dGMP + H+  (cytosol)
   Genes: DGUOK
   Evidence: PMID 15748706

40. MAR04602, EC 3.1.3.5
   dGMP + H2O -> deoxyguanosine + Pi  (cytosol)
   Genes: ACP3 or NT5C2 or NT5C1A or NT5C3A or NT5C or NT5E or NT5C3B or RBAK or NT5C1B or NT5M or NT5C1B-RDH14
   Evidence: PMID 11690631, 17405878, 6284244, 7999131 Closed in the default model.

41. MAR05353, EC 2.7.4.8
   ADP + dGDP <-> ATP + dGMP  (cytosol)
   Genes: GUK1
   Evidence: PMID 164875, 211390, 3024975, 4307347, 5552394

42. MAR04085, EC 2.4.2.7
   AMP + PPi <-> adenine + PRPP  (cytosol)
   Genes: APRT
   Evidence: PMID 6778226, 692402

43. MAR04695, EC 2.4.2.1, 2.4.2.4
   2-deoxy-D-ribose-1-phosphate + adenine <-> deoxyadenosine + Pi  (cytosol)
   Genes: TYMP or PNP
   Evidence: PMID 2301, 37803

44. MAR04694, EC 3.5.4.4
   deoxyadenosine + H2O -> deoxyinosine + NH3  (cytosol)
   Genes: ADA2 or ADA
   Evidence: PMID 12381379, 4625871, 9388

45. MAR04709, EC 2.4.2.1, 2.4.2.4
   2-deoxy-D-ribose-1-phosphate + hypoxanthine <-> deoxyinosine + Pi  (cytosol)
   Genes: TYMP or PNP
   Evidence: PMID 2301, 37803

46. MAR09797
   adenine + H2O -> hypoxanthine + NH3  (cytosol) Closed in the default model.

47. MAR04520, EC 1.17.3.2
   H2O + hypoxanthine + O2 -> H2O2 + xanthine  (cytosol)
   Genes: XDH
   Evidence: PMID 11993848, 1643670, 3010873, 8343533 Closed in the default model.

48. MAR04406, EC 2.4.2.14
   glutamine + H2O + PRPP -> 5-phosphoribosylamine + glutamate + PPi  (cytosol)
   Genes: PPAT
   Evidence: PMID 447621, 8380692

49. MAR04799, EC 6.3.4.13
   5-phosphoribosylamine + ATP + glycine -> ADP + GAR + H+ + Pi  (cytosol)
   Genes: GART
   Evidence: PMID 8299947

50. Adenosine Kinase (MAR07754)
   adenosine + GTP -> AMP + GDP + H+  (cytosol)
   Evidence: PMID 16816105, 17403938 Closed in the default model.

51. Adenosine Kinase (MAR07803)
   adenosine + dGTP -> AMP + dGDP + H+  (cytosol)
   Evidence: PMID 16816105, 17403938 Closed in the default model.

52. MAR04573, EC 2.7.1.40
   dGDP + H+ + PEP -> dGTP + pyruvate  (cytosol)
   Genes: PKM or PKLR
   Evidence: PMID 1009117, 7154942 Closed in the default model.

53. MAR04570, EC 2.7.4.6
   ADP + dGTP -> ATP + dGDP  (cytosol)
   Genes: NME1-NME2 or NME3 or NME4 or NME5 or NME7 or NME6 or NME1 or NME2
   Evidence: PMID 11768308, 2546816, 2832402 Closed in the default model.

54. MAR04081, EC 3.1.3.5
   AMP + H2O -> adenosine + Pi  (extracellular)
   Genes: ACP3 or NT5C2 or NT5C1A or NT5C3A or NT5C or NT5E or NT5C3B or RBAK or NT5C1B or NT5M or NT5C1B-RDH14
   Evidence: PMID 1550832 Closed in the default model.

55. MAR04482, EC 3.5.4.4
   adenosine + H2O -> inosine + NH3  (extracellular)
   Genes: ADA2 or ADA
   Evidence: PMID 15016824

56. MAR04082, EC 3.1.3.5
   AMP + H2O -> adenosine + Pi  (mitochondria)
   Genes: ACP3 or NT5C2 or NT5C1A or NT5C3A or NT5C or NT5E or NT5C3B or RBAK or NT5C1B or NT5M or NT5C1B-RDH14
   Evidence: PMID 1550832 Closed in the default model.

57. MAR04022, EC 4.6.1.1, 4.6.1.2
   GTP -> cGMP + PPi  (cytosol)
   Genes: (GUCY1B1 and GUCY1A1) or GUCY2C or ADCY2 or GUCY2F or ADCY7 or ADCY4 or GUCY2D or ADCY3 or ADCY10 or GUCY1A2 or ADCY8 or NPR2 or ADCY9 or ADCY1 or NPR1 or ADCY5 or ADCY6
   Evidence: PMID 11952099

58. MAR04048, EC 3.1.4.17, 3.1.4.35
   cGMP + H2O -> GMP + H+  (cytosol)
   Genes: PDE4A or PDE8A or PDE6C or PDE4C or PDE10A or PDE8B or PDE4D or PDE1A or PDE1B or PDE11A or PDE6A or PDE6B or IL18BP or PDE5A or PDE6H or PDE3B or PDE1C or PDE6D or PDE9A or PDE7B or PDE3A or PDE4B or PDE6G or PDE2A or PDE7A
   Evidence: PMID 14604994 Closed in the default model.

59. MAR04080, EC 3.5.4.17, 3.5.4.6
   AMP + H2O -> IMP + NH3  (cytosol)
   Genes: AMPD2 or AMPD1 or AMPD3
   Evidence: PMID 12482028, 7034783 Closed in the default model.

60. MAR04086, EC 2.4.2.7
   AMP + PPi <-> adenine + PRPP  (extracellular)
   Genes: APRT
   Evidence: PMID 6778226, 692402

61. MAR04134, EC 3.6.1.5, 3.6.1.6, 3.6.1.42
   GDP + H2O -> GMP + H+ + Pi  (extracellular)
   Genes: ENTPD2 or ENTPD1 or ENTPD3 or CANT1 or ENTPD5 or ENTPD8 or ENTPD4 or ENTPD6
   Evidence: PMID 8529670

62. MAR04450, EC 3.1.3.5
   GMP + H2O -> guanosine + Pi  (extracellular)
   Genes: ACP3 or NT5C2 or NT5C1A or NT5C3A or NT5C or NT5E or NT5C3B or RBAK or NT5C1B or NT5M or NT5C1B-RDH14
   Evidence: PMID 10899995

63. MAR04135, EC 2.7.4.8
   ADP + GDP <-> ATP + GMP  (mitochondria)
   Genes: GUK1
   Evidence: PMID 8663313

64. MAR04451, EC 2.7.1.73
   ADP + GMP + H+ -> ATP + guanosine  (mitochondria)

65. MAR04168, EC 3.6.1.19, 3.6.1.8
   GTP + H2O -> GMP + H+ + PPi  (cytosol)
   Genes: ITPA
   Evidence: PMID 11278832, 4310599

66. MAR04171, EC 2.7.1.40
   GDP + H+ + PEP -> GTP + pyruvate  (cytosol)
   Genes: PKM or PKLR
   Evidence: PMID 1009117, 7154942 Closed in the default model.

67. MAR04290, EC 3.6.1.5
   H2O + ITP -> H+ + IDP + Pi  (extracellular)
   Genes: ENTPD1 or ENTPD3 or ENTPD8
   Evidence: PMID 15652174, 16752921, 17095758 Closed in the default model.

68. MAR04486, EC 2.7.1.1
   glucose + ITP -> glucose-6-phosphate + H+ + IDP  (cytosol)
   Genes: HKDC1 or HK1 or HK2 or HK3
   Evidence: PMID 16906315, 7061426, 7150652, 8717435 Closed in the default model.

69. MAR04488, EC 2.7.1.1
   fructose + ITP -> fructose-6-phosphate + H+ + IDP  (cytosol)
   Genes: HKDC1 or HK1 or HK2 or HK3
   Evidence: PMID 16906315, 7061426, 7150652, 8717435 Closed in the default model.

70. MAR04492, EC 2.7.1.1
   ITP + mannose -> H+ + IDP + mannose-6-phosphate  (cytosol)
   Genes: HKDC1 or HK1 or HK2 or HK3
   Evidence: PMID 16906315, 7061426, 7150652, 8717435 Closed in the default model.

71. MAR04495, EC 2.7.1.1
   glucosamine + ITP -> glucosamine-6-phosphate + H+ + IDP  (cytosol)
   Genes: HKDC1 or HK1 or HK2 or HK3
   Evidence: PMID 16906315, 7061426, 7150652, 8717435 Closed in the default model.

72. MAR04611, EC 1.17.4.1
   ATP + thioredoxin -> dATP + H2O + oxidized thioredoxin  (cytosol)
   Genes: (RRM2B and TXN2 and RRM1 and RRM2) or (RRM2B and TXN and RRM1 and RRM2)
   Evidence: PMID 6121703, 8074691

73. MAR04487, EC 2.7.1.1
   dATP + glucose -> dADP + glucose-6-phosphate + H+  (cytosol)
   Genes: HKDC1 or HK1 or HK2 or HK3
   Evidence: PMID 16906315, 7061426, 7150652, 8717435 Closed in the default model.

74. MAR04421, EC 2.7.1.40
   dADP + H+ + PEP -> dATP + pyruvate  (cytosol)
   Genes: PKM or PKLR
   Evidence: PMID 1009117, 7154942 Closed in the default model.

75. MAR04489, EC 2.7.1.1
   dATP + fructose -> dADP + fructose-6-phosphate + H+  (cytosol)
   Genes: HKDC1 or HK1 or HK2 or HK3
   Evidence: PMID 16906315, 7061426, 7150652, 8717435 Closed in the default model.

76. MAR04480, EC 2.7.4.11, 2.7.4.3
   ADP + dADP -> ATP + dAMP  (cytosol)
   Genes: AK2 or ACADVL or AK6 or ACOX3 or AK1 or ACADM or AK7 or AK3 or ACAD8 or AK5 or AK9 or AK4 or AK8 or ACAD9
   Evidence: PMID 11768308 Closed in the default model.

77. MAR04632, EC 3.1.3.5
   dAMP + H2O -> deoxyadenosine + Pi  (cytosol)
   Genes: ACP3 or NT5C2 or NT5C1A or NT5C3A or NT5C or NT5E or NT5C3B or RBAK or NT5C1B or NT5M or NT5C1B-RDH14
   Evidence: PMID 11690631, 17405878, 6284244, 7999131 Closed in the default model.

78. MAR04493, EC 2.7.1.1
   dATP + mannose -> dADP + H+ + mannose-6-phosphate  (cytosol)
   Genes: HKDC1 or HK1 or HK2 or HK3
   Evidence: PMID 16906315, 7061426, 7150652, 8717435 Closed in the default model.

79. MAR04496, EC 2.7.1.1
   dATP + glucosamine -> dADP + glucosamine-6-phosphate + H+  (cytosol)
   Genes: HKDC1 or HK1 or HK2 or HK3
   Evidence: PMID 16906315, 7061426, 7150652, 8717435 Closed in the default model.

80. MAR04044, EC 2.7.4.6
   ADP + dATP -> ATP + dADP  (cytosol)
   Genes: NME1-NME2 or NME3 or NME4 or NME5 or NME7 or NME6 or NME1 or NME2
   Evidence: PMID 11768308 Closed in the default model.

81. MAR04612, EC 1.17.4.1
   ADP + thioredoxin -> dADP + H2O + oxidized thioredoxin  (cytosol)
   Genes: (RRM2B and TXN2 and RRM1 and RRM2) or (RRM2B and TXN and RRM1 and RRM2)
   Evidence: PMID 6121703, 8074691

82. MAR04614, EC 1.17.4.1
   GTP + thioredoxin -> dGTP + H2O + oxidized thioredoxin  (cytosol)
   Genes: (RRM2B and TXN2 and RRM1 and RRM2) or (RRM2B and TXN and RRM1 and RRM2)
   Evidence: PMID 6121703, 8074691

83. MAR04615, EC 1.17.4.1
   GDP + thioredoxin -> dGDP + H2O + oxidized thioredoxin  (cytosol)
   Genes: (RRM2B and TXN2 and RRM1 and RRM2) or (RRM2B and TXN and RRM1 and RRM2)
   Evidence: PMID 6121703, 8074691

84. MAR04617, EC 1.17.4.1
   CTP + thioredoxin -> dCTP + H2O + oxidized thioredoxin  (cytosol)
   Genes: (RRM2B and TXN2 and RRM1 and RRM2) or (RRM2B and TXN and RRM1 and RRM2)
   Evidence: PMID 6121703, 8074691

85. MAR04618, EC 1.17.4.1
   thioredoxin + UTP -> dUTP + H2O + oxidized thioredoxin  (cytosol)
   Genes: (RRM2B and TXN2 and RRM1 and RRM2) or (RRM2B and TXN and RRM1 and RRM2)
   Evidence: PMID 6121703, 8074691

86. MAR04619, EC 1.17.4.1
   CDP + thioredoxin -> dCDP + H2O + oxidized thioredoxin  (cytosol)
   Genes: (RRM2B and TXN2 and RRM1 and RRM2) or (RRM2B and TXN and RRM1 and RRM2)
   Evidence: PMID 6121703, 8074691

87. MAR04621, EC 1.17.4.1
   thioredoxin + UDP -> dUDP + H2O + oxidized thioredoxin  (cytosol)
   Genes: (RRM2B and TXN2 and RRM1 and RRM2) or (RRM2B and TXN and RRM1 and RRM2)
   Evidence: PMID 6121703, 8074691

88. MAR04804, EC 4.1.1.21
   5-phosphoribosyl-4-carboxy-5-aminoimidazole + H+ <-> AIR + CO2  (cytosol)
   Genes: PAICS
   Evidence: PMID 4772278

89. MAR04808, EC 6.3.5.3
   ATP + glutamine + H2O + N-formyl-GAR -> 5-phosphoribosylformylglycinamidine + ADP + glutamate + H+ + Pi  (cytosol)
   Genes: PFAS
   Evidence: PMID 6722784

90. MAR04802, EC 6.3.3.1
   5-phosphoribosylformylglycinamidine + ATP -> ADP + AIR + 2 H+ + Pi  (cytosol)
   Genes: GART
   Evidence: PMID 4084560

91. MAR04810, EC 6.3.2.6
   5-phosphoribosyl-4-carboxy-5-aminoimidazole + aspartate + ATP -> ADP + H+ + Pi + SAICAR  (cytosol)
   Genes: PAICS
   Evidence: PMID 17224163

92. MAR04812, EC 4.3.2.2
   AICAR + fumarate <-> SAICAR  (cytosol)
   Genes: TNRC6B or ADSL
   Evidence: PMID 1872474

93. MAR04814, EC 2.1.2.3
   10-formyl-THF + AICAR <-> FAICAR + THF  (cytosol)
   Genes: ATIC
   Evidence: PMID 11381136

94. MAR05301, EC 2.7.1.48
   GTP + uridine -> GDP + H+ + UMP  (cytosol)
   Genes: UCK1 or UCK2 or UCKL1

95. MAR06603, EC 1.11.1.7
   H2O2 + urate <-> alloxan + 2 H+ + urea  (extracellular)
   Genes: PRDX6 or EPX or PXDN or PXDNL or LPO
   Evidence: PMID 10600166

96. MAR07144, EC 3.6.1.13, 3.6.1.53
   ADP-ribose + H2O -> AMP + 2 H+ + ribose-5-phosphate  (cytosol)
   Genes: TRPM2 or NUDT5 or ADPRM or NUDT9

97. MAR08755, EC 1.17.3.2
   H2O + hypoxanthine + O2 -> H2O2 + xanthine  (peroxisome)
   Genes: XDH Closed in the default model.

98. MAR04648, EC 1.17.1.4
   H2O + NAD+ + xanthine -> H+ + NADH + urate  (peroxisome)
   Genes: XDH
   Evidence: PMID 11246119, 12632927 Closed in the default model.

99. MAR04650, EC 1.17.3.2
   H2O + O2 + xanthine -> H2O2 + urate  (peroxisome)
   Genes: XDH
   Evidence: PMID 16087479, 1643670, 16756494, 18600557, 8343533 Closed in the default model.

100. MAR04016, EC 2.7.4.6
   ADP + GTP -> ATP + GDP  (cytosol)
   Genes: NME1-NME2 or NME3 or NME4 or NME5 or NME7 or NME6 or NME1 or NME2
   Evidence: PMID 11768308 Closed in the default model.

101. MAR04018, EC 2.7.4.6
   ADP + GTP -> ATP + GDP  (mitochondria)
   Genes: NME1-NME2 or NME3 or NME4 or NME5 or NME7 or NME6 or NME1 or NME2
   Evidence: PMID 11768308 Closed in the default model.

102. MAR04291, EC 2.7.4.6
   ADP + ITP -> ATP + IDP  (cytosol)
   Genes: NME1-NME2 or NME3 or NME4 or NME5 or NME7 or NME6 or NME1 or NME2
   Evidence: PMID 11768308 Closed in the default model.

103. MAR04420, EC 2.7.4.6
   ADP + dATP -> ATP + dADP  (mitochondria)
   Genes: NME1-NME2 or NME3 or NME4 or NME5 or NME7 or NME6 or NME1 or NME2
   Evidence: PMID 11768308 Closed in the default model.

104. MAR04572, EC 2.7.4.6
   ADP + dGTP -> ATP + dGDP  (mitochondria)
   Genes: NME1-NME2 or NME3 or NME4 or NME5 or NME7 or NME6 or NME1 or NME2
   Evidence: PMID 11768308, 2546816, 2832402 Closed in the default model.